Pathway: Tryptophan metabolism - Campylobacter jejuni subsp. jejuni R14
KEGG pathway cjer00380
Organism: Campylobacter jejuni subsp. jejuni R14 (Prokaryotes > Bacteria > Campylobacterota > Campylobacter)
Genes are placed on KEGG's reference pathway by orthology. The organism may not use every step.
Class: Metabolism > Amino acid metabolism

Reactions
- 3-Hydroxyanthranilate => Cinnavalininate. 2 3-Hydroxyanthranilate + 4 Oxygen <=> Cinnavalininate + 2 Superoxide + 2 Hydrogen peroxide + 2 H+ (R02670, EC 1.11.1.6). Catalysed by catalase: H730_07885.
- 3-Indoleacetonitrile => Indole-3-acetate. 3-Indoleacetonitrile + 2 H2O <=> Indole-3-acetate + Ammonia (R03093, EC 3.5.5.1). Catalysed by nitrilase: H730_06255.
